Pyrimidine metabolism - Thermotoga maritima Tma200
KEGG pathway tmx00240
Organism: Thermotoga maritima Tma200 (Prokaryotes > Bacteria > Thermotogota > Thermotoga)
The steps and any description are KEGG's general ones. This genome's genes are matched to them by orthology.
Class: Metabolism > Nucleotide metabolism

[De novo pyrimidine biosynthesis, glutamine (+ PRPP) => UMP (module M00051, complete in this genome)]
1) L-Glutamine => Carbamoyl phosphate. 2 ATP + L-Glutamine + HCO3- + H2O <=> 2 ADP + Orthophosphate + L-Glutamate + Carbamoyl phosphate (R00575, EC 6.3.5.5). Catalysed by carbamoyl-phosphate synthase large subunit: carB (THMC_0570); carbamoyl-phosphate synthase small subunit: THMC_0571.
2) Carbamoyl phosphate => N-Carbamoyl-L-aspartate. Carbamoyl phosphate + L-Aspartate <=> Orthophosphate + N-Carbamoyl-L-aspartate (R01397, EC 2.1.3.2). Catalysed by aspartate carbamoyltransferase: pyrB (THMC_1683).
3) N-Carbamoyl-L-aspartate <=> (S)-Dihydroorotate. (S)-Dihydroorotate + H2O <=> N-Carbamoyl-L-aspartate (R01993, EC 3.5.2.3). Catalysed by dihydroorotase: THMC_0343.
4) (S)-Dihydroorotate <=> Orotate. (S)-Dihydroorotate + NAD+ <=> Orotate + H+ + NADH (R01869, EC 1.3.1.14). Catalysed by dihydroorotate dehydrogenase electron transfer subunit: THMC_0342; dihydroorotate dehydrogenase (NAD+) catalytic subunit: THMC_0341.
5) Orotate + 5-Phospho-alpha-D-ribose 1-diphosphate <=> Orotidine 5'-phosphate. Orotidine 5'-phosphate + Diphosphate <=> Orotate + 5-Phospho-alpha-D-ribose 1-diphosphate (R01870, EC 2.4.2.10). Catalysed by orotate phosphoribosyltransferase: THMC_0339.
6) Orotidine 5'-phosphate => UMP. Orotidine 5'-phosphate <=> UMP + CO2 (R00965, EC 4.1.1.23). Catalysed by orotidine-5'-phosphate decarboxylase: THMC_0340.

[Pyrimidine ribonucleotide biosynthesis, UMP => UDP/UTP,CDP/CTP (module M00052, partly present)]
1) UMP <=> UDP. ATP + UMP <=> ADP + UDP (R00158, EC 2.7.4.22). Catalysed by uridylate kinase: pyrH (THMC_1644).
2) UDP <=> UTP. Reaction R00156. No gene is listed for this step.
3) UTP => CTP. ATP + UTP + Ammonia <=> ADP + Orthophosphate + CTP (R00571, EC 6.3.4.2). Catalysed by CTP synthase: pyrG (THMC_0822). Alternatively: ATP + UTP + L-Glutamine + H2O <=> ADP + Orthophosphate + CTP + L-Glutamate (R00573, EC 6.3.4.2). Catalysed by CTP synthase: pyrG.
4) CTP <=> CDP. Reaction R00570. No gene is listed for this step.

[Further reactions]
* UDP => dUDP. dUDP + Thioredoxin disulfide + H2O <=> Thioredoxin + UDP (R02018, EC 1.17.4.1). Catalysed by ribonucleoside-diphosphate reductase alpha chain: THMC_0114.
* dUMP => dTMP. 5,10-Methylenetetrahydrofolate + dUMP + NADPH + H+ <=> Tetrahydrofolate + dTMP + NADP+ (R06613, EC 2.1.1.148). Catalysed by thymidylate synthase (FAD): THMC_0455.
* dTMP => dTDP. ATP + dTMP <=> ADP + dTDP (R02094, EC 2.7.4.9). Catalysed by dTMP kinase: THMC_1122.
* Uracil => UMP. UMP + Diphosphate <=> Uracil + 5-Phospho-alpha-D-ribose 1-diphosphate (R00966, EC 2.4.2.9). Catalysed by uracil phosphoribosyltransferase: THMC_0737.
* UMP => Uridine. UMP + H2O <=> Uridine + Orthophosphate (R00963, EC 3.1.3.5). Catalysed by 5'/3'-nucleotidase: THMC_1703; 5'-nucleotidase / UDP-sugar diphosphatase: THMC_1928.
* Uridine => UMP. ATP + Uridine <=> ADP + UMP (R00964, EC 2.7.1.48). Catalysed by uridine kinase: THMC_0769.
* Uracil <=> Pseudouridine 5'-phosphate. Uracil + D-Ribose 5-phosphate <=> Pseudouridine 5'-phosphate + H2O (R01055, EC 4.2.1.70). Catalysed by pseudouridylate synthase: THMC_1495.
* Uridine => UMP. UTP + Uridine <=> UDP + UMP (R00967). Catalysed by uridine kinase: THMC_0769.
* Uridine => UMP. GTP + Uridine <=> GDP + UMP (R00968, EC 2.7.1.48). Catalysed by uridine kinase: THMC_0769.
* Uridine => UMP. ITP + Uridine <=> IDP + UMP (R00970). Catalysed by uridine kinase: THMC_0769.
* Uridine <=> Uracil. Uridine + Orthophosphate <=> Uracil + alpha-D-Ribose 1-phosphate (R01876, EC 2.4.2.2). Catalysed by pyrimidine-nucleoside phosphorylase: deoA (THMC_1694).
* Uridine => UMP. dGTP + Uridine <=> dGDP + UMP (R01880). Catalysed by uridine kinase: THMC_0769.
* Uridine => UMP. dTTP + Uridine <=> dTDP + UMP (R02097). Catalysed by uridine kinase: THMC_0769.
* Uridine => UMP. dCTP + Uridine <=> dCDP + UMP (R02327). Catalysed by uridine kinase: THMC_0769.
* Uridine => UMP. dUTP + Uridine <=> dUDP + UMP (R02332). Catalysed by uridine kinase: THMC_0769.
* dUMP => dUDP. ATP + dUMP <=> ADP + dUDP (R02098, EC 2.7.4.9). Catalysed by dTMP kinase: THMC_1122.
* dUMP => Deoxyuridine. dUMP + H2O <=> Deoxyuridine + Orthophosphate (R02102, EC 3.1.3.5). Catalysed by 5'/3'-nucleotidase: THMC_1703; 5'-nucleotidase / UDP-sugar diphosphatase: THMC_1928.
* Deoxyuridine => dUMP. ATP + Deoxyuridine <=> ADP + dUMP (R02099, EC 2.7.1.21). Catalysed by thymidine kinase: THMC_0407.
* Deoxyuridine <=> Uracil. Deoxyuridine + Orthophosphate <=> Uracil + 2-Deoxy-D-ribose 1-phosphate (R02484, EC 2.4.2.2). Catalysed by pyrimidine-nucleoside phosphorylase: deoA.
* dTMP => Thymidine. dTMP + H2O <=> Thymidine + Orthophosphate (R01569, EC 3.1.3.5). Catalysed by 5'/3'-nucleotidase: THMC_1703; 5'-nucleotidase / UDP-sugar diphosphatase: THMC_1928.
* Thymidine => dTMP. ATP + Thymidine <=> ADP + dTMP (R01567, EC 2.7.1.21). Catalysed by thymidine kinase: THMC_0407.
* Thymidine <=> Thymine + 2-Deoxy-D-ribose 1-phosphate. Thymidine + Orthophosphate <=> Thymine + 2-Deoxy-D-ribose 1-phosphate (R01570, EC 2.4.2.2). Catalysed by pyrimidine-nucleoside phosphorylase: deoA.
* dTTP => dTMP. dTTP + H2O <=> dTMP + Diphosphate (R11323, EC 3.6.1.9, 3.6.1.-). Catalysed by nucleoside triphosphate diphosphatase: THMC_0935; nucleoside triphosphate pyrophosphatase: THMC_1591.
* UTP => UMP. UTP + H2O <=> UMP + Diphosphate (R00662, EC 3.6.1.9, 3.6.1.-). Catalysed by nucleoside triphosphate diphosphatase: THMC_0935; nucleoside triphosphate pyrophosphatase: THMC_1591.
* UTP => dUTP. UTP + Formate <=> dUTP + CO2 + H2O (R11635, EC 1.1.98.6). Catalysed by ribonucleoside-triphosphate reductase (formate): THMC_0392.
* CTP => CMP. CTP + H2O <=> CMP + Diphosphate (R00515, EC 3.6.1.9, 3.6.1.-). Catalysed by nucleoside triphosphate diphosphatase: THMC_0935; nucleoside triphosphate pyrophosphatase: THMC_1591.
* Cytosine <=> Cytidine. Cytidine + Orthophosphate <=> Cytosine + alpha-D-Ribose 1-phosphate (R02296, EC 2.4.2.2). Catalysed by pyrimidine-nucleoside phosphorylase: deoA.
* Cytidine => CMP. ATP + Cytidine <=> ADP + CMP (R00513, EC 2.7.1.48). Catalysed by uridine kinase: THMC_0769.
* CMP => Cytidine. CMP + H2O <=> Cytidine + Orthophosphate (R00511, EC 3.1.3.5). Catalysed by 5'/3'-nucleotidase: THMC_1703; 5'-nucleotidase / UDP-sugar diphosphatase: THMC_1928.
* Cytidine => CMP. UTP + Cytidine <=> UDP + CMP (R00516). Catalysed by uridine kinase: THMC_0769.
* CMP <=> CDP. ATP + CMP <=> ADP + CDP (R00512, EC 2.7.4.25). Catalysed by CMP/dCMP kinase: THMC_1473.
* CDP => dCDP. dCDP + Thioredoxin disulfide + H2O <=> Thioredoxin + CDP (R02024, EC 1.17.4.1). Catalysed by ribonucleoside-diphosphate reductase alpha chain: THMC_0114.
* dCMP => dUMP. dCMP + H2O <=> dUMP + Ammonia (R01663, EC 3.5.4.12). Catalysed by dCMP deaminase: THMC_0410.
* dCMP => Deoxycytidine. dCMP + H2O <=> Deoxycytidine + Orthophosphate (R01664, EC 3.1.3.5). Catalysed by 5'/3'-nucleotidase: THMC_1703; 5'-nucleotidase / UDP-sugar diphosphatase: THMC_1928.
* dCMP <=> dCDP. ATP + dCMP <=> ADP + dCDP (R01665, EC 2.7.4.25). Catalysed by CMP/dCMP kinase: THMC_1473.
* Deoxycytidine => Deoxyuridine. Deoxycytidine + H2O <=> Deoxyuridine + Ammonia (R02485, EC 3.5.4.5). Catalysed by cytidine deaminase: THMC_0867.
* Cytidine => CMP. GTP + Cytidine <=> GDP + CMP (R00517, EC 2.7.1.48). Catalysed by uridine kinase: THMC_0769.
* Cytidine => CMP. dATP + Cytidine <=> dADP + CMP (R01548). Catalysed by uridine kinase: THMC_0769.
* Cytidine => Uridine. Cytidine + H2O <=> Uridine + Ammonia (R01878, EC 3.5.4.5). Catalysed by cytidine deaminase: THMC_0867.
* Cytidine => CMP. dGTP + Cytidine <=> dGDP + CMP (R02091). Catalysed by uridine kinase: THMC_0769.
* Cytidine => CMP. dCTP + Cytidine <=> dCDP + CMP (R02371). Catalysed by uridine kinase: THMC_0769.
* Cytidine => CMP. dUTP + Cytidine <=> dUDP + CMP (R02372). Catalysed by uridine kinase: THMC_0769.
* CTP => dCTP. CTP + Formate <=> dCTP + CO2 + H2O (R11636, EC 1.1.98.6). Catalysed by ribonucleoside-triphosphate reductase (formate): THMC_0392.
* 3'-UMP => Uridine. 3'-UMP + H2O <=> Uridine + Orthophosphate (R01877, EC 3.1.3.6). Catalysed by 5'/3'-nucleotidase: THMC_1703.
* 3'-CMP => Cytidine. 3'-CMP + H2O <=> Cytidine + Orthophosphate (R02370, EC 3.1.3.6). Catalysed by 5'/3'-nucleotidase: THMC_1703.

[Modules complete in this genome]
* De novo pyrimidine biosynthesis, glutamine (+ PRPP) => UMP (M00051)
